# Riboflavin metabolism - Halomonas sp. DN3
KEGG pathway hadn00740
Organism: Halomonas sp. DN3 (Prokaryotes > Bacteria > other Gammaproteobacteria > Halomonas)
Derived from the reference map by orthology, which does not show that the pathway is active here.
Only part of this genome's gene assignments is listed here.
Class: Metabolism > Metabolism of cofactors and vitamins

Riboflavin biosynthesis, plants and bacteria, GTP => riboflavin/FMN/FAD (module M00125, complete in this genome)
1. GTP => 2,5-Diamino-6-(5-phospho-D-ribosylamino)pyrimidin-4(3H)-one. GTP + 4 H2O <=> Formate + 2,5-Diamino-6-(5-phospho-D-ribosylamino)pyrimidin-4(3H)-one + 2 Orthophosphate (R00425, EC 3.5.4.25). Catalysed by GTP cyclohydrolase II: ribA (NKF27_00475); 3,4-dihydroxy 2-butanone 4-phosphate synthase / GTP cyclohydrolase II: ribBA (NKF27_04445).
2. 2,5-Diamino-6-(5-phospho-D-ribosylamino)pyrimidin-4(3H)-one => 5-Amino-6-(5'-phosphoribosylamino)uracil. 2,5-Diamino-6-(5-phospho-D-ribosylamino)pyrimidin-4(3H)-one + H2O <=> 5-Amino-6-(5'-phosphoribosylamino)uracil + Ammonia (R03459, EC 3.5.4.26). Catalysed by diaminohydroxyphosphoribosylaminopyrimidine deaminase / 5-amino-6-(5-phosphoribosylamino)uracil reductase: ribD (NKF27_04440).
3. 5-Amino-6-(5'-phosphoribosylamino)uracil => 5-Amino-6-(5'-phospho-D-ribitylamino)uracil. 5-Amino-6-(5'-phospho-D-ribitylamino)uracil + NADP+ <=> 5-Amino-6-(5'-phosphoribosylamino)uracil + NADPH + H+ (R03458, EC 1.1.1.193). Catalysed by diaminohydroxyphosphoribosylaminopyrimidine deaminase / 5-amino-6-(5-phosphoribosylamino)uracil reductase: ribD.
4. 5-Amino-6-(5'-phospho-D-ribitylamino)uracil => 5-Amino-6-(1-D-ribitylamino)uracil. Reaction R07280.
5. New starting compound: D-Ribulose 5-phosphate => L-3,4-Dihydroxybutan-2-one 4-phosphate. D-Ribulose 5-phosphate <=> L-3,4-Dihydroxybutan-2-one 4-phosphate + Formate (R07281, EC 4.1.99.12). Catalysed by 3,4-dihydroxy 2-butanone 4-phosphate synthase / GTP cyclohydrolase II: ribBA.
6. 5-Amino-6-(1-D-ribitylamino)uracil + L-3,4-Dihydroxybutan-2-one 4-phosphate => 6,7-Dimethyl-8-(D-ribityl)lumazine. 5-Amino-6-(1-D-ribitylamino)uracil + L-3,4-Dihydroxybutan-2-one 4-phosphate <=> 6,7-Dimethyl-8-(D-ribityl)lumazine + 2 H2O + Orthophosphate (R04457, EC 2.5.1.78). Catalysed by 6,7-dimethyl-8-ribityllumazine synthase: ribE (NKF27_04450).
7. 6,7-Dimethyl-8-(D-ribityl)lumazine => Riboflavin. Reaction R00066.
8. Riboflavin => FMN. Reaction R00549.
9. FMN => FAD. Reaction R00161.

Further reactions
* Prenol => Dimethylallyl phosphate. Prenol + ATP <=> Dimethylallyl phosphate + ADP (R12897, EC 2.7.1.-). Catalysed by hydroxyethylthiazole kinase: thiM (NKF27_19225).

Modules complete in this genome
* Riboflavin biosynthesis, plants and bacteria, GTP => riboflavin/FMN/FAD (M00125)
